One subsystem of azospira_genomic (mishakula-group/community_sampling), a genome-scale metabolic model of an organism or community that the file does not name: 4 reactions and 8 genes.
The model file names no subsystems; reactions are grouped by the subsystem or pathway that their identifiers have in BiGG, VMH, KEGG or MetaCyc, so a group may be only a fragment of its pathway.

reaction | equation | compartment | EC | gene rule | PMID
(S)-malate:NAD+ oxidoreductase (decarboxylating) | NAD0 [oryzae_c] + L-Malate0 [oryzae_c] + 0.01 oryzae_ME1_oryzae_c upper bound [fraction_reaction] -> CO20 [oryzae_c] + Pyruvate0 [oryzae_c] + NADH0 [oryzae_c] | several | 1.1.1.38 | oryzae_NC_016616_1_130682_129516 or oryzae_NC_016616_1_547946_549199 | -
Acetaldehyde:NADP+ oxidoreductase | H2O0 [oryzae_c] + NADP0 [oryzae_c] + Acetaldehyde0 [oryzae_c] + 0.01 oryzae_ALDD2y_oryzae_c upper bound [fraction_reaction] -> 2 H+0 [oryzae_c] + NADPH0 [oryzae_c] + Acetate0 [oryzae_c] | several | 1.2.1.4 | oryzae_NC_016616_1_104455_103046 or oryzae_NC_016616_1_1524762_1526264 or oryzae_NC_016616_1_445478_444012 | -
oxaloacetate carboxy-lyase (pyruvate-forming) | H+0 [oryzae_c] + Oxaloacetate0 [oryzae_c] + 0.01 oryzae_OAADC_oryzae_c upper bound [fraction_reaction] -> CO20 [oryzae_c] + Pyruvate0 [oryzae_c] | several | 1.1.1.40 | oryzae_NC_016616_1_130727_129522 or oryzae_NC_016616_1_547946_549199 or NC_016616_1_8436_8924 | -
6-oxohexanoate:NADP oxidoreductase | H2O0 [oryzae_c] + NADP0 [oryzae_c] + 6-Oxohexanoate0 [oryzae_c] + 0.01 oryzae_rxn03455_oryzae_c0_oryzae_c upper bound [fraction_reaction] <-> 2 H+0 [oryzae_c] + NADPH0 [oryzae_c] + Adipate0 [oryzae_c] + 0.01 oryzae_rxn03455_oryzae_c0_oryzae_c lower bound [fraction_reaction] | several | 1.2.1.4 | oryzae_NC_016616_1_1524762_1526264 or oryzae_NC_016616_1_445448_444015 | -

Subsystem: L-carnitine degradation III